AGORA2 Escherichia coli KTE65: Fatty acid synthesis
Organism: Escherichia coli KTE65
133 reactions and 15 genes.

1. 10-methyl-trans-undec-2-enoyl-ACPNAD+ oxidoreductase (A-specific) (EAR10M11x), EC 1.3.1.9
   10-methyl-trans-undec-2-enoyl-ACP + H+ + NADH → 10-methyl-undecanoyl-ACP + NAD+  (cytosol)
   Genes: A1U3_RS17635

2. 10-methyl-undecanoyl-ACPmalonyl-[acyl-carrier-protein] C-acyltransferase (decarboxylating) (3OAS10M11), EC 2.3.1.41
   10-methyl-undecanoyl-ACP + H+ + Malonyl-[acyl-carrier protein] → 12-methyl-3-oxo-tridecanoyl-ACP + acyl carrier protein + CO2  (cytosol)
   Genes: A1U3_RS19640 and A1U3_RS19620

3. 12-methyl-3-oxo-tridecanoyl-ACPNADP+ oxidoreductase (3OAR12M13), EC 1.1.1.100
   12-methyl-3-oxo-tridecanoyl-ACP + H+ + NADPH ⇌ 12-methyl-3-hydroxy-tridecanoyl-ACP + NADP+  (cytosol)
   Genes: A1U3_RS19630 or A1U3_RS02100

4. Fatty-acyl-ACP synthase (n-C14:0ACP), reversed (FAS140ACPrev)
   acyl carrier protein + CO2 + H2O + Myristoyl-ACP (n-C14:0ACP) + 2 NADP+ → Dodecanoyl-ACP (n-C12:0ACP) + 3 H+ + Malonyl-[acyl-carrier protein] + 2 NADPH  (cytosol)

5. 3-oxoacyl-[acyl-carrier-protein] synthase (n-C14:0) (3OAS140), EC 2.3.1.41
   Dodecanoyl-ACP (n-C12:0ACP) + H+ + Malonyl-[acyl-carrier protein] → 3-Oxotetradecanoyl-[acyl-carrier protein] + acyl carrier protein + CO2  (cytosol)
   Genes: (A1U3_RS19640 and A1U3_RS19620) or A1U3_RS12725

6. 3-oxoacyl-[acyl-carrier-protein] reductase (n-C14:0) (3OAR140), EC 1.1.1.100
   3-Oxotetradecanoyl-[acyl-carrier protein] + H+ + NADPH ⇌ (R)-3-Hydroxytetradecanoyl-[acyl-carrier protein] + NADP+  (cytosol)
   Genes: A1U3_RS19630 or A1U3_RS02100

7. 3-hydroxyacyl-[acyl-carrier-protein] dehydratase (n-C14:0) (3HAD140), EC 4.2.1.59
   (R)-3-Hydroxytetradecanoyl-[acyl-carrier protein] → H2O + trans-Tetradec-2-enoyl-[acyl-carrier protein]  (cytosol)

8. enoyl-[acyl-carrier-protein] reductase (NADH) (n-C14:0) (EAR140x), EC 1.3.1.9
   H+ + NADH + trans-Tetradec-2-enoyl-[acyl-carrier protein] → Myristoyl-ACP (n-C14:0ACP) + NAD+  (cytosol)
   Genes: A1U3_RS17635

9. 3-oxoacyl-[acyl-carrier-protein] synthase (n-C16:0) (3OAS160), EC 2.3.1.41
   H+ + Malonyl-[acyl-carrier protein] + Myristoyl-ACP (n-C14:0ACP) → 3-Oxohexadecanoyl-[acyl-carrier protein] + acyl carrier protein + CO2  (cytosol)
   Genes: (A1U3_RS19620 and A1U3_RS19640) or A1U3_RS12725

10. 3-oxoacyl-[acyl-carrier-protein] reductase (n-C16:0) (3OAR160), EC 1.1.1.100
   3-Oxohexadecanoyl-[acyl-carrier protein] + H+ + NADPH ⇌ R-3-hydroxypalmitoyl-[acyl-carrier protein] + NADP+  (cytosol)
   Genes: A1U3_RS19630 or A1U3_RS02100

11. 3-hydroxyacyl-[acyl-carrier-protein] dehydratase (n-C16:0) (3HAD160), EC 4.2.1.59
   R-3-hydroxypalmitoyl-[acyl-carrier protein] → H2O + trans-Hexadec-2-enoyl-[acyl-carrier protein]  (cytosol)

12. enoyl-[acyl-carrier-protein] reductase (NADH) (n-C16:0) (EAR160x), EC 1.3.1.9
   H+ + NADH + trans-Hexadec-2-enoyl-[acyl-carrier protein] → NAD+ + Palmitoyl-ACP (n-C16:0ACP)  (cytosol)
   Genes: A1U3_RS17635

13. 3-oxoacyl-[acyl-carrier-protein] synthase (n-C18:0) (3OAS180), EC 2.3.1.41
   H+ + Malonyl-[acyl-carrier protein] + Palmitoyl-ACP (n-C16:0ACP) → 3-Oxooctadecanoyl-[acyl-carrier protein] + acyl carrier protein + CO2  (cytosol)
   Genes: A1U3_RS19620 and A1U3_RS19640

14. 3-oxoacyl-[acyl-carrier-protein] reductase (n-C18:0) (3OAR180), EC 1.1.1.100
   3-Oxooctadecanoyl-[acyl-carrier protein] + H+ + NADPH ⇌ (R)-3-Hydroxyoctadecanoyl-[acyl-carrier protein] + NADP+  (cytosol)
   Genes: A1U3_RS02100 or A1U3_RS19630

15. 3-hydroxyacyl-[acyl-carrier-protein] dehydratase (n-C18:0) (3HAD180), EC 4.2.1.59
   (R)-3-Hydroxyoctadecanoyl-[acyl-carrier protein] → H2O + trans-octadec-2-enoyl-[acyl-carrier protein]  (cytosol)

16. enoyl-[acyl-carrier-protein] reductase (NADH) (n-C18:0) (EAR180x), EC 1.3.1.9
   H+ + NADH + trans-octadec-2-enoyl-[acyl-carrier protein] → NAD+ + Octadecanoyl-ACP (n-C18:0ACP)  (cytosol)
   Genes: A1U3_RS17635

17. 3-oxoacyl-[acyl-carrier-protein] synthase (n-C10:0) (3OAS100), EC 2.3.1.41
   H+ + Malonyl-[acyl-carrier protein] + Octanoyl-ACP (n-C8:0ACP) → 3-Oxodecanoyl-[acyl-carrier protein] + acyl carrier protein + CO2  (cytosol)
   Genes: (A1U3_RS19620 and A1U3_RS19640) or A1U3_RS12725

18. 3-oxoacyl-[acyl-carrier-protein] reductase (n-C10:0) (3OAR100), EC 1.1.1.100
   3-Oxodecanoyl-[acyl-carrier protein] + H+ + NADPH ⇌ (R)-3-Hydroxydecanoyl-[acyl-carrier protein] + NADP+  (cytosol)
   Genes: A1U3_RS02100 or A1U3_RS19630

19. 3-hydroxyacyl-[acyl-carrier-protein] dehydratase (n-C10:0) (3HAD100), EC 4.2.1.59
   (R)-3-Hydroxydecanoyl-[acyl-carrier protein] → H2O + trans-Dec-2-enoyl-[acyl-carrier protein]  (cytosol)

20. enoyl-[acyl-carrier-protein] reductase (NADH) (n-C10:0) (EAR100x), EC 1.3.1.9
   H+ + NADH + trans-Dec-2-enoyl-[acyl-carrier protein] → Decanoyl-ACP (n-C10:0ACP) + NAD+  (cytosol)
   Genes: A1U3_RS17635

21. 3-oxoacyl-[acyl-carrier-protein] synthase (n-C12:0) (3OAS120), EC 2.3.1.41
   Decanoyl-ACP (n-C10:0ACP) + H+ + Malonyl-[acyl-carrier protein] → 3-Oxododecanoyl-[acyl-carrier protein] + acyl carrier protein + CO2  (cytosol)
   Genes: (A1U3_RS19640 and A1U3_RS19620) or A1U3_RS12725

22. 3-oxoacyl-[acyl-carrier-protein] reductase (n-C12:0) (3OAR120), EC 1.1.1.100
   3-Oxododecanoyl-[acyl-carrier protein] + H+ + NADPH ⇌ (R)-3-Hydroxydodecanoyl-[acyl-carrier protein] + NADP+  (cytosol)
   Genes: A1U3_RS19630 or A1U3_RS02100

23. 3-hydroxyacyl-[acyl-carrier-protein] dehydratase (n-C12:0) (3HAD120), EC 4.2.1.59
   (R)-3-Hydroxydodecanoyl-[acyl-carrier protein] → H2O + trans-Dodec-2-enoyl-[acyl-carrier protein]  (cytosol)

24. enoyl-[acyl-carrier-protein] reductase (NADH) (n-C12:0) (EAR120x), EC 1.3.1.9
   H+ + NADH + trans-Dodec-2-enoyl-[acyl-carrier protein] → Dodecanoyl-ACP (n-C12:0ACP) + NAD+  (cytosol)
   Genes: A1U3_RS17635

25. 10-methyl-dodecanoyl-ACPmalonyl-[acyl-carrier-protein] C-acyltransferase (decarboxylating) (3OAS10M12), EC 2.3.1.41
   10-methyl-dodecanoyl-ACP + H+ + Malonyl-[acyl-carrier protein] → 12-methyl-3-oxo-tetra-decanoyl-ACP + acyl carrier protein + CO2  (cytosol)
   Genes: A1U3_RS19620 and A1U3_RS19640

26. 12-methyl-3-oxo-tetra-decanoyl-ACPNADP+ oxidoreductase (3OAR12M14), EC 1.1.1.100
   12-methyl-3-oxo-tetra-decanoyl-ACP + H+ + NADPH ⇌ 12-methyl-3-hydroxy-tetra-decanoyl-ACP + NADP+  (cytosol)
   Genes: A1U3_RS19630 or A1U3_RS02100

27. 12-methyl-3-hydroxy-tetra-decanoyl-ACP hydro-lyase (3HAD12M14), EC 4.2.1.59
   12-methyl-3-hydroxy-tetra-decanoyl-ACP → 12-methyl-trans-tetra-dec-2-enoyl-ACP + H2O  (cytosol)

28. 12-methyl-trans-tetra-dec-2-enoyl-ACPNAD+ oxidoreductase (A-specific) (EAR12M14x), EC 1.3.1.9
   12-methyl-trans-tetra-dec-2-enoyl-ACP + H+ + NADH → 12-methyl-tetra-decanoyl-ACP + NAD+  (cytosol)
   Genes: A1U3_RS17635

29. 12-methyl-tetra-decanoyl-ACPmalonyl-[acyl-carrier-protein] C-acyltransferase (decarboxylating) (3OAS12M14), EC 2.3.1.41
   12-methyl-tetra-decanoyl-ACP + H+ + Malonyl-[acyl-carrier protein] → 14-methyl-3-oxo-hexa-decanoyl-ACP + acyl carrier protein + CO2  (cytosol)
   Genes: A1U3_RS19620 and A1U3_RS19640

30. 14-methyl-3-oxo-hexa-decanoyl-ACPNADP+ oxidoreductase (3OAR14M16), EC 1.1.1.100
   14-methyl-3-oxo-hexa-decanoyl-ACP + H+ + NADPH ⇌ 14-methyl-3-hydroxy-hexa-decanoyl-ACP + NADP+  (cytosol)
   Genes: A1U3_RS19630 or A1U3_RS02100

31. 14-methyl-3-hydroxy-hexa-decanoyl-ACP hydro-lyase (3HAD14M16), EC 4.2.1.59
   14-methyl-3-hydroxy-hexa-decanoyl-ACP → 14-methyl-trans-hexa-dec-2-enoyl-ACP + H2O  (cytosol)

32. 14-methyl-trans-hexa-dec-2-enoyl-ACPNAD+ oxidoreductase (A-specific) (EAR14M16x), EC 1.3.1.9
   14-methyl-trans-hexa-dec-2-enoyl-ACP + H+ + NADH → 14-methyl-hexa-decanoyl-ACP + NAD+  (cytosol)
   Genes: A1U3_RS17635

33. 11-methyl-dodecanoyl-ACPmalonyl-[acyl-carrier-protein] C-acyltransferase (decarboxylating) (3OAS11M12), EC 2.3.1.41
   11-methyl-dodecanoyl-ACP + H+ + Malonyl-[acyl-carrier protein] → 13-methyl-3-oxo-tetra-decanoyl-ACP + acyl carrier protein + CO2  (cytosol)
   Genes: A1U3_RS19620 and A1U3_RS19640

34. 13-methyl-3-oxo-tetra-decanoyl-ACPNADP+ oxidoreductase (3OAR13M14), EC 1.1.1.100
   13-methyl-3-oxo-tetra-decanoyl-ACP + H+ + NADPH ⇌ 13-methyl-3-hydroxy-tetra-decanoyl-ACP + NADP+  (cytosol)
   Genes: A1U3_RS19630 or A1U3_RS02100

35. 13-methyl-3-hydroxy-tetra-decanoyl-ACP hydro-lyase (3HAD13M14), EC 4.2.1.59
   13-methyl-3-hydroxy-tetra-decanoyl-ACP → 13-methyl-trans-tetra-dec-2-enoyl-ACP + H2O  (cytosol)

36. 13-methyl-trans-tetra-dec-2-enoyl-ACPNAD+ oxidoreductase (A-specific) (EAR13M14x), EC 1.3.1.9
   13-methyl-trans-tetra-dec-2-enoyl-ACP + H+ + NADH → 13-methyl-tetra-decanoyl-ACP + NAD+  (cytosol)
   Genes: A1U3_RS17635

37. 13-methyl-tetra-decanoyl-ACPmalonyl-[acyl-carrier-protein] C-acyltransferase (decarboxylating) (3OAS13M14), EC 2.3.1.41
   13-methyl-tetra-decanoyl-ACP + H+ + Malonyl-[acyl-carrier protein] → 15-methyl-3-oxo-hexa-decanoyl-ACP + acyl carrier protein + CO2  (cytosol)
   Genes: A1U3_RS19640 and A1U3_RS19620

38. 15-methyl-3-oxo-hexa-decanoyl-ACPNADP+ oxidoreductase (3OAR15M16), EC 1.1.1.100
   15-methyl-3-oxo-hexa-decanoyl-ACP + H+ + NADPH ⇌ 15-methyl-3-hydroxy-hexa-decanoyl-ACP + NADP+  (cytosol)
   Genes: A1U3_RS19630 or A1U3_RS02100

39. 15-methyl-3-hydroxy-hexa-decanoyl-ACP hydro-lyase (3HAD15M16), EC 4.2.1.59
   15-methyl-3-hydroxy-hexa-decanoyl-ACP → 15-methyl-trans-hexa-dec-2-enoyl-ACP + H2O  (cytosol)

40. 15-methyl-trans-hexa-dec-2-enoyl-ACPNAD+ oxidoreductase (A-specific) (EAR15M16x), EC 1.3.1.9
   15-methyl-trans-hexa-dec-2-enoyl-ACP + H+ + NADH → 15-methyl-hexa-decanoyl-ACP + NAD+  (cytosol)
   Genes: A1U3_RS17635

41. 12-methyl-tridecanoyl-ACPmalonyl-[acyl-carrier-protein] C-acyltransferase (decarboxylating) (3OAS12M13), EC 2.3.1.41
   12-methyl-tridecanoyl-ACP + H+ + Malonyl-[acyl-carrier protein] → 14-methyl-3-oxo-pentadecanoyl-ACP + acyl carrier protein + CO2  (cytosol)
   Genes: A1U3_RS19620 and A1U3_RS19640

42. 14-methyl-3-oxo-pentadecanoyl-ACPNADP+ oxidoreductase (3OAR14M15), EC 1.1.1.100
   14-methyl-3-oxo-pentadecanoyl-ACP + H+ + NADPH ⇌ 14-methyl-3-hydroxy-pentadecanoyl-ACP + NADP+  (cytosol)
   Genes: A1U3_RS02100 or A1U3_RS19630

43. 2-methylpropionyl-ACPmalonyl-[acyl-carrier-protein] C-acyltransferase (decarboxylating) (3OAS2M3), EC 2.3.1.41
   2-methylpropionyl-ACP,isobutyryl-ACP + H+ + Malonyl-[acyl-carrier protein] → 4-methyl-3-oxo-pentanoyl-ACP + acyl carrier protein + CO2  (cytosol)
   Genes: A1U3_RS19640 and A1U3_RS19620

44. 4-methyl-3-oxo-pentanoyl-ACPNADP+ oxidoreductase (3OAR4M5), EC 1.1.1.100
   4-methyl-3-oxo-pentanoyl-ACP + H+ + NADPH ⇌ 4-methyl-3-hydroxy-pentanoyl-ACP + NADP+  (cytosol)
   Genes: A1U3_RS19630 or A1U3_RS02100

45. 3-methylbutanoyl-ACPmalonyl-[acyl-carrier-protein] C-acyltransferase (decarboxylating) (3OAS3M4), EC 2.3.1.41
   3-methylbutanoyl-ACP,isovaleryl-ACP + H+ + Malonyl-[acyl-carrier protein] → 5-methyl-3-oxo-hexanoyl-ACP + acyl carrier protein + CO2  (cytosol)
   Genes: A1U3_RS19620 and A1U3_RS19640

46. 5-methyl-3-oxo-hexanoyl-ACPNADP+ oxidoreductase (3OAR5M6), EC 1.1.1.100
   5-methyl-3-oxo-hexanoyl-ACP + H+ + NADPH ⇌ 5-methyl-3-hydroxy-hexanoyl-ACP + NADP+  (cytosol)
   Genes: A1U3_RS02100 or A1U3_RS19630

47. 5-methyl-3-hydroxy-hexanoyl-ACP hydro-lyase (3HAD5M6), EC 4.2.1.59
   5-methyl-3-hydroxy-hexanoyl-ACP → 5-methyl-trans-hex-2-enoyl-ACP + H2O  (cytosol)

48. 5-methyl-trans-hex-2-enoyl-ACPNAD+ oxidoreductase (A-specific) (EAR5M6x), EC 1.3.1.9
   5-methyl-trans-hex-2-enoyl-ACP + H+ + NADH → 5-methyl-hexanoyl-ACP + NAD+  (cytosol)
   Genes: A1U3_RS17635

49. 5-methyl-hexanoyl-ACPmalonyl-[acyl-carrier-protein] C-acyltransferase (decarboxylating) (3OAS5M6), EC 2.3.1.41
   5-methyl-hexanoyl-ACP + H+ + Malonyl-[acyl-carrier protein] → 7-methyl-3-oxo-octanoyl-ACP + acyl carrier protein + CO2  (cytosol)
   Genes: A1U3_RS19640 and A1U3_RS19620

50. 7-methyl-3-oxo-octanoyl-ACPNADP+ oxidoreductase (3OAR7M8), EC 1.1.1.100
   7-methyl-3-oxo-octanoyl-ACP + H+ + NADPH ⇌ 7-methyl-3-hydroxy-octanoyl-ACP + NADP+  (cytosol)
   Genes: A1U3_RS02100 or A1U3_RS19630

51. 7-methyl-3-hydroxy-octanoyl-ACP hydro-lyase (3HAD7M8), EC 4.2.1.59
   7-methyl-3-hydroxy-octanoyl-ACP → 7-methyl-trans-oct-2-enoyl-ACP + H2O  (cytosol)

52. 7-methyl-trans-oct-2-enoyl-ACPNAD+ oxidoreductase (A-specific) (EAR7M8x), EC 1.3.1.9
   7-methyl-trans-oct-2-enoyl-ACP + H+ + NADH → 7-methyl-octanoyl-ACP + NAD+  (cytosol)
   Genes: A1U3_RS17635

53. 7-methyl-octanoyl-ACPmalonyl-[acyl-carrier-protein] C-acyltransferase (decarboxylating) (3OAS7M8), EC 2.3.1.41
   7-methyl-octanoyl-ACP + H+ + Malonyl-[acyl-carrier protein] → 9-methyl-3-oxo-decanoyl-ACP + acyl carrier protein + CO2  (cytosol)
   Genes: A1U3_RS19640 and A1U3_RS19620

54. 9-methyl-3-oxo-decanoyl-ACPNADP+ oxidoreductase (3OAR9M10), EC 1.1.1.100
   9-methyl-3-oxo-decanoyl-ACP + H+ + NADPH ⇌ 9-methyl-3-hydroxy-decanoyl-ACP + NADP+  (cytosol)
   Genes: A1U3_RS02100 or A1U3_RS19630

55. 9-methyl-3-hydroxy-decanoyl-ACP hydro-lyase (3HAD9M10), EC 4.2.1.59
   9-methyl-3-hydroxy-decanoyl-ACP → 9-methyl-trans-dec-2-enoyl-ACP + H2O  (cytosol)

56. 9-methyl-trans-dec-2-enoyl-ACPNAD+ oxidoreductase (A-specific) (EAR9M10x), EC 1.3.1.9
   9-methyl-trans-dec-2-enoyl-ACP + H+ + NADH → 9-methyl-decanoyl-ACP + NAD+  (cytosol)
   Genes: A1U3_RS17635

57. 9-methyl-decanoyl-ACPmalonyl-[acyl-carrier-protein] C-acyltransferase (decarboxylating) (3OAS9M10), EC 2.3.1.41
   9-methyl-decanoyl-ACP + H+ + Malonyl-[acyl-carrier protein] → 11-methyl-3-oxo-dodecanoyl-ACP + acyl carrier protein + CO2  (cytosol)
   Genes: A1U3_RS19640 and A1U3_RS19620

58. 11-methyl-3-oxo-dodecanoyl-ACPNADP+ oxidoreductase (3OAR11M12), EC 1.1.1.100
   11-methyl-3-oxo-dodecanoyl-ACP + H+ + NADPH ⇌ 11-methyl-3-hydroxy-dodecanoyl-ACP + NADP+  (cytosol)
   Genes: A1U3_RS02100 or A1U3_RS19630

59. 11-methyl-3-hydroxy-dodecanoyl-ACP hydro-lyase (3HAD11M12), EC 4.2.1.59
   11-methyl-3-hydroxy-dodecanoyl-ACP → 11-methyl-trans-dodec-2-enoyl-ACP + H2O  (cytosol)

60. 11-methyl-trans-dodec-2-enoyl-ACPNAD+ oxidoreductase (A-specific) (EAR11M12x), EC 1.3.1.9
   11-methyl-trans-dodec-2-enoyl-ACP + H+ + NADH → 11-methyl-dodecanoyl-ACP + NAD+  (cytosol)
   Genes: A1U3_RS17635

61. 4-methyl-3-oxo-hexanoyl-ACPmalonyl-[acyl-carrier-protein] C-acyltransferase (decarboxylating) (3OAS4M3O6), EC 2.3.1.41
   2-methylbutanoyl-ACP,2-methylbutyryl-ACP + H+ + Malonyl-[acyl-carrier protein] → 4-methyl-3-oxo-hexanoyl-ACP + acyl carrier protein + CO2  (cytosol)
   Genes: A1U3_RS19640 and A1U3_RS19620

62. 4-methyl-3-oxo-hexanoyl-ACPNADP+ oxidoreductase (3OAR4M6), EC 1.1.1.100
   4-methyl-3-oxo-hexanoyl-ACP + H+ + NADPH ⇌ 4-methyl-3-hydroxy-hexanoyl-ACP + NADP+  (cytosol)
   Genes: A1U3_RS19630 or A1U3_RS02100

63. 4-methyl-3-hydroxy-hexanoyl-ACP hydro-lyase (3HAD4M6), EC 4.2.1.59
   4-methyl-3-hydroxy-hexanoyl-ACP → 4-methyl-trans-hex-2-enoyl-ACP + H2O  (cytosol)

64. 4-methyl-trans-hex-2-enoyl-ACPNAD+ oxidoreductase (A-specific) (EAR4M6x), EC 1.3.1.9
   4-methyl-trans-hex-2-enoyl-ACP + H+ + NADH → 4-methyl-hexanoyl-ACP + NAD+  (cytosol)
   Genes: A1U3_RS17635

65. 4-methyl-hexanoyl-ACPmalonyl-[acyl-carrier-protein] C-acyltransferase (decarboxylating) (3OAS4M6), EC 2.3.1.41
   4-methyl-hexanoyl-ACP + H+ + Malonyl-[acyl-carrier protein] → 6-methyl-3-oxo-octanoyl-ACP + acyl carrier protein + CO2  (cytosol)
   Genes: A1U3_RS19620 and A1U3_RS19640

66. 6-methyl-3-oxo-octanoyl-ACPNADP+ oxidoreductase (3OAR6M8), EC 1.1.1.100
   6-methyl-3-oxo-octanoyl-ACP + H+ + NADPH ⇌ 6-methyl-3-hydroxy-octanoyl-ACP + NADP+  (cytosol)
   Genes: A1U3_RS02100 or A1U3_RS19630

67. 6-methyl-3-hydroxy-octanoyl-ACP hydro-lyase (3HAD6M8), EC 4.2.1.59
   6-methyl-3-hydroxy-octanoyl-ACP → 6-methyl-trans-oct-2-enoyl-ACP + H2O  (cytosol)

68. 6-methyl-trans-oct-2-enoyl-ACPNAD+ oxidoreductase (A-specific) (EAR6M8x), EC 1.3.1.9
   6-methyl-trans-oct-2-enoyl-ACP + H+ + NADH → 6-methyl-octanoyl-ACP + NAD+  (cytosol)
   Genes: A1U3_RS17635

69. 6-methyl-octanoyl-ACPmalonyl-[acyl-carrier-protein] C-acyltransferase (decarboxylating) (3OAS6M8), EC 2.3.1.41
   6-methyl-octanoyl-ACP + H+ + Malonyl-[acyl-carrier protein] → 8-methyl-3-oxo-decanoyl-ACP + acyl carrier protein + CO2  (cytosol)
   Genes: A1U3_RS19620 and A1U3_RS19640

70. 8-methyl-3-oxo-decanoyl-ACPNADP+ oxidoreductase (3OAR8M10), EC 1.1.1.100
   8-methyl-3-oxo-decanoyl-ACP + H+ + NADPH ⇌ 8-methyl-3-hydroxy-decanoyl-ACP + NADP+  (cytosol)
   Genes: A1U3_RS02100 or A1U3_RS19630

71. 8-methyl-3-hydroxy-decanoyl-ACP hydro-lyase (3HAD8M10), EC 4.2.1.59
   8-methyl-3-hydroxy-decanoyl-ACP → 8-methyl-trans-dec-2-enoyl-ACP + H2O  (cytosol)

72. 8-methyl-trans-dec-2-enoyl-ACPNAD+ oxidoreductase (A-specific) (EAR8M10x), EC 1.3.1.9
   8-methyl-trans-dec-2-enoyl-ACP + H+ + NADH → 8-methyl-decanoyl-ACP + NAD+  (cytosol)
   Genes: A1U3_RS17635

73. 8-methyl-decanoyl-ACPmalonyl-[acyl-carrier-protein] C-acyltransferase (decarboxylating) (3OAS8M10), EC 2.3.1.41
   8-methyl-decanoyl-ACP + H+ + Malonyl-[acyl-carrier protein] → 10-methyl-3-oxo-dodecanoyl-ACP + acyl carrier protein + CO2  (cytosol)
   Genes: A1U3_RS19620 and A1U3_RS19640

74. 10-methyl-3-oxo-dodecanoyl-ACPNADP+ oxidoreductase (3OAR10M12), EC 1.1.1.100
   10-methyl-3-oxo-dodecanoyl-ACP + H+ + NADPH ⇌ 10-methyl-3-hydroxy-dodecanoyl-ACP + NADP+  (cytosol)
   Genes: A1U3_RS19630 or A1U3_RS02100

75. 10-methyl-3-hydroxy-dodecanoyl-ACP hydro-lyase (3HAD10M12), EC 4.2.1.59
   10-methyl-3-hydroxy-dodecanoyl-ACP → 10-methyl-trans-dodec-2-enoyl-ACP + H2O  (cytosol)

76. 10-methyl-trans-dodec-2-enoyl-ACPNAD+ oxidoreductase (A-specific) (EAR10M12x), EC 1.3.1.9
   10-methyl-trans-dodec-2-enoyl-ACP + H+ + NADH → 10-methyl-dodecanoyl-ACP + NAD+  (cytosol)
   Genes: A1U3_RS17635

77. 4-methyl-pentanoyl-ACPmalonyl-[acyl-carrier-protein] C-acyltransferase (decarboxylating) (3OAS4M5), EC 2.3.1.41
   4-methyl-pentanoyl-ACP + H+ + Malonyl-[acyl-carrier protein] → 6-methyl-3-oxo-heptanoyl-ACP + acyl carrier protein + CO2  (cytosol)
   Genes: A1U3_RS19640 and A1U3_RS19620

78. 6-methyl-3-oxo-heptanoyl-ACPNADP+ oxidoreductase (3OAR6M7), EC 1.1.1.100
   6-methyl-3-oxo-heptanoyl-ACP + H+ + NADPH ⇌ 6-methyl-3-hydroxy-heptanoyl-ACP + NADP+  (cytosol)
   Genes: A1U3_RS02100 or A1U3_RS19630

79. 3-oxoacyl-[acyl-carrier-protein] synthase (n-C6:0) (3OAS60), EC 2.3.1.41
   Butyryl-ACP (n-C4:0ACP) + H+ + Malonyl-[acyl-carrier protein] → 3-Oxohexanoyl-[acyl-carrier protein] + acyl carrier protein + CO2  (cytosol)
   Genes: (A1U3_RS19620 and A1U3_RS19640) or A1U3_RS12725

80. 3-oxoacyl-[acyl-carrier-protein] reductase (n-C6:0) (3OAR60), EC 1.1.1.100
   3-Oxohexanoyl-[acyl-carrier protein] + H+ + NADPH ⇌ (R)-3-Hydroxyhexanoyl-[acyl-carrier protein] + NADP+  (cytosol)
   Genes: A1U3_RS02100 or A1U3_RS19630

81. 3-hydroxyacyl-[acyl-carrier-protein] dehydratase (n-C6:0) (3HAD60), EC 4.2.1.59
   (R)-3-Hydroxyhexanoyl-[acyl-carrier protein] → H2O + trans-Hex-2-enoyl-[acyl-carrier protein]  (cytosol)

82. enoyl-[acyl-carrier-protein] reductase (NADH) (n-C6:0) (EAR60x), EC 1.3.1.9
   H+ + NADH + trans-Hex-2-enoyl-[acyl-carrier protein] → Hexanoyl-ACP (n-C6:0ACP) + NAD+  (cytosol)
   Genes: A1U3_RS17635

83. 3-oxoacyl-[acyl-carrier-protein] synthase (n-C8:0) (3OAS80), EC 2.3.1.41
   H+ + Hexanoyl-ACP (n-C6:0ACP) + Malonyl-[acyl-carrier protein] → 3-Oxooctanoyl-[acyl-carrier protein] + acyl carrier protein + CO2  (cytosol)
   Genes: (A1U3_RS19620 and A1U3_RS19640) or A1U3_RS12725

84. 3-oxoacyl-[acyl-carrier-protein] reductase (n-C8:0) (3OAR80), EC 1.1.1.100
   3-Oxooctanoyl-[acyl-carrier protein] + H+ + NADPH ⇌ (R)-3-Hydroxyoctanoyl-[acyl-carrier protein] + NADP+  (cytosol)
   Genes: A1U3_RS19630 or A1U3_RS02100

85. 3-hydroxyacyl-[acyl-carrier-protein] dehydratase (n-C8:0) (3HAD80), EC 4.2.1.59
   (R)-3-Hydroxyoctanoyl-[acyl-carrier protein] → H2O + trans-Oct-2-enoyl-[acyl-carrier protein]  (cytosol)

86. enoyl-[acyl-carrier-protein] reductase (NADH) (n-C8:0) (EAR80x), EC 1.3.1.9
   H+ + NADH + trans-Oct-2-enoyl-[acyl-carrier protein] → NAD+ + Octanoyl-ACP (n-C8:0ACP)  (cytosol)
   Genes: A1U3_RS17635

87. 6-methyl-heptanoyl-ACPmalonyl-[acyl-carrier-protein] C-acyltransferase (decarboxylating) (3OAS6M7), EC 2.3.1.41
   6-methyl-heptanoyl-ACP + H+ + Malonyl-[acyl-carrier protein] → 8-methyl-3-oxo-nonanoyl-ACP + acyl carrier protein + CO2  (cytosol)
   Genes: A1U3_RS19640 and A1U3_RS19620

88. 8-methyl-3-oxo-nonanoyl-ACPNADP+ oxidoreductase (3OAR8M9), EC 1.1.1.100
   8-methyl-3-oxo-nonanoyl-ACP + H+ + NADPH ⇌ 8-methyl-3-hydroxy-nonanoyl-ACP + NADP+  (cytosol)
   Genes: A1U3_RS02100 or A1U3_RS19630

89. 8-methyl-nonanoyl-ACPmalonyl-[acyl-carrier-protein] C-acyltransferase (decarboxylating) (3OAS8M9), EC 2.3.1.41
   8-methyl-nonanoyl-ACP + H+ + Malonyl-[acyl-carrier protein] → 10-methyl-3-oxo-undecanoyl-ACP + acyl carrier protein + CO2  (cytosol)
   Genes: A1U3_RS19620 and A1U3_RS19640

90. 10-methyl-3-oxo-undecanoyl-ACPNADP+ oxidoreductase (3OAR10M11), EC 1.1.1.100
   10-methyl-3-oxo-undecanoyl-ACP + H+ + NADPH ⇌ 10-methyl-3-hydroxy-undecanoyl-ACP + NADP+  (cytosol)
   Genes: A1U3_RS19630 or A1U3_RS02100

91. beta-ketoacyl-ACP synthase (KAS14), EC 2.3.1.41
   Acetyl-ACP + H+ + Malonyl-[acyl-carrier protein] → acyl carrier protein + Acetoacetyl-ACP + CO2  (cytosol)
   Genes: (A1U3_RS19640 and A1U3_RS19620) or A1U3_RS12725

92. 3-oxoacyl-[acyl-carrier-protein] reductase (n-C4:0) (3OAR40), EC 1.1.1.100
   Acetoacetyl-ACP + H+ + NADPH ⇌ (3R)-3-Hydroxyacyl-[acyl-carrier protein] + NADP+  (cytosol)
   Genes: A1U3_RS02100 or A1U3_RS19630

93. 3-hydroxyacyl-[acyl-carrier-protein] dehydratase (n-C4:0) (3HAD40), EC 4.2.1.59
   (3R)-3-Hydroxyacyl-[acyl-carrier protein] → But-2-enoyl-[acyl-carrier protein] + H2O  (cytosol)

94. enoyl-[acyl-carrier-protein] reductase (NADH) (n-C4:0) (EAR40x), EC 1.3.1.9
   But-2-enoyl-[acyl-carrier protein] + H+ + NADH → Butyryl-ACP (n-C4:0ACP) + NAD+  (cytosol)
   Genes: A1U3_RS17635

95. 12-methyl-trans-tridec-2-enoyl-ACPNAD+ oxidoreductase (A-specific) (EAR12M13x), EC 1.3.1.9
   12-methyl-trans-tridec-2-enoyl-ACP + H+ + NADH → 12-methyl-tridecanoyl-ACP + NAD+  (cytosol)
   Genes: A1U3_RS17635

96. 14-methyl-trans-pentadec-2-enoyl-ACPNAD+ oxidoreductase (A-specific) (EAR14M15x), EC 1.3.1.9
   14-methyl-trans-pentadec-2-enoyl-ACP + H+ + NADH → 14-methyl-pentadecanoyl-ACP + NAD+  (cytosol)
   Genes: A1U3_RS17635

97. 4-methyl-trans-pent-2-enoyl-ACPNAD+ oxidoreductase (A-specific) (EAR4M5x), EC 1.3.1.9
   4-methyl-trans-pent-2-enoyl-ACP + H+ + NADH → 4-methyl-pentanoyl-ACP + NAD+  (cytosol)
   Genes: A1U3_RS17635

98. 6-methyl-trans-hept-2-enoyl-ACPNAD+ oxidoreductase (A-specific) (EAR6M7x), EC 1.3.1.9
   6-methyl-trans-hept-2-enoyl-ACP + H+ + NADH → 6-methyl-heptanoyl-ACP + NAD+  (cytosol)
   Genes: A1U3_RS17635

99. 8-methyl-trans-non-2-enoyl-ACPNAD+ oxidoreductase (A-specific) (EAR8M9x), EC 1.3.1.9
   8-methyl-trans-non-2-enoyl-ACP + H+ + NADH → 8-methyl-nonanoyl-ACP + NAD+  (cytosol)
   Genes: A1U3_RS17635

100. 3-hydroxyacyl-CoA dehydratase (3-hydroxyisobutyryl-CoA) (ECOAH12), EC 4.2.1.17
   2-Methylprop-2-enoyl-CoA + H2O → (S)-3-Hydroxyisobutyryl-CoA  (cytosol)
   Genes: A1U3_RS12645 or WP_001059070.1 or A1U3_RS04380

101. 3-hydroxyacyl-CoA ((R)-3-hydroxybutanoyl-CoA) (ECOAH1R), EC 4.2.1.55
   (R)-3-hydroxybutanoyl-CoA(4-) ⇌ crotonoyl-CoA(4-) + H2O  (cytosol)
   Genes: A1U3_RS02110 or A1U3_RS03330

102. 3-hydroxyacyl-CoA dehydratase (3-hydroxybutanoyl-CoA) (ECOAH1), EC 4.2.1.17
   (S)-3-hydroxybutanoyl-CoA(4-) ⇌ crotonoyl-CoA(4-) + H2O  (cytosol)
   Genes: A1U3_RS12645 or A1U3_RS04380 or WP_001059070.1

103. 2-Methylprop-2-enoyl-CoA (2-Methylbut-2-enoyl-CoA) (ECOAH9), EC 4.2.1.17
   2-methylcrotonoyl-CoA(4-) + H2O ⇌ (2S,3S)-3-hydroxy-2-methylbutanoyl-CoA(4-)  (cytosol)
   Genes: A1U3_RS12645 or A1U3_RS04380 or WP_001059070.1

104. 3-hydroxyacyl-CoA dehydrogenase (2-Methylacetoacetyl-CoA) (HACD9), EC 1.1.1.35
   (2S,3S)-3-hydroxy-2-methylbutanoyl-CoA(4-) + NAD+ ⇌ 2-methylacetoacetyl-CoA(4-) + H+ + NADH  (cytosol)
   Genes: ((A1U3_RS12645 or A1U3_RS04380) and unknown gene) or (A1U3_RS04380 or A1U3_RS12645)

105. Fatty-Acid- Coenzyme A Ligase (Tetradecanoate) (FACOAL140i), EC 6.2.1.3
   ATP + CoA + tetradecanoate (n-C14:0) → AMP + Diphosphate + Tetradecanoyl-CoA (n-C14:0CoA)  (cytosol)
   Genes: WP_001295492.1 or A1U3_RS15645

106. C160 Fatty Acid Activation (FACOAL160i), EC 6.2.1.3
   ATP + CoA + Hexadecanoate (n-C16:0) → AMP + Palmitoyl-CoA (n-C16:0CoA) + Diphosphate  (cytosol)
   Genes: WP_001295492.1 or A1U3_RS15645

107. Fatty-Acid- Coenzyme A Ligase (Hexadecenoate) (FACOAL161)
   ATP + CoA + Hexadecenoate (n-C16:1) ⇌ AMP + Hexadecenoyl-CoA (n-C16:1CoA) + Diphosphate  (cytosol)
   Genes: A1U3_RS15645 or WP_001295492.1

108. C180 Fatty Acid Activation (FACOAL180i), EC 6.2.1.3
   ATP + CoA + octadecanoate (n-C18:0) → AMP + Diphosphate + Stearoyl-CoA (n-C18:0CoA)  (cytosol)
   Genes: A1U3_RS15645 or WP_001295492.1

109. C181 Fatty Acid Activation (FACOAL181i), EC 6.2.1.3
   ATP + CoA + octadecenoate (n-C18:1) → AMP + Octadecenoyl-CoA (n-C18:1CoA) + Diphosphate  (cytosol)
   Genes: A1U3_RS15645 or WP_001295492.1

110. fatty-acid--CoA ligase (ANTEISO15) (FACOALAI15), EC 6.2.1.3
   ATP + CoA + Fatty acid (Anteiso-C15:0) ⇌ fa4coa,Anteiso-C15:0 CoA Anteisopentadecanoyl-CoA + AMP + Diphosphate  (cytosol)
   Genes: A1U3_RS15645 or WP_001295492.1

111. fatty-acid--CoA ligase (ANTEISO17) (FACOALAI17), EC 6.2.1.3
   ATP + CoA + Fatty acid (Anteiso-C17:0) ⇌ fa12coa,Anteiso-C17:0 CoA Anteisoheptadecanoyl-CoA + AMP + Diphosphate  (cytosol)
   Genes: A1U3_RS15645 or WP_001295492.1

112. fatty-acid--CoA ligase (ISO14) (FACOALI14), EC 6.2.1.3
   ATP + CoA + Fatty acid (Iso-C14:0) ⇌ AMP + fa1coa,Iso-C14:0 CoA Isotetradecanoyl-CoA + Diphosphate  (cytosol)
   Genes: A1U3_RS15645 or WP_001295492.1

113. fatty-acid--CoA ligase (ISO15) (FACOALI15), EC 6.2.1.3
   ATP + CoA + Fatty acid (Iso-C15:0) ⇌ AMP + fa3coa,Iso-C15:0 CoA Isopentadecanoyl-CoA + Diphosphate  (cytosol)
   Genes: A1U3_RS15645 or WP_001295492.1

114. fatty-acid--CoA ligase (ISO16) (FACOALI16), EC 6.2.1.3
   ATP + CoA + Fatty acid (iso-C16:0) ⇌ AMP + fa6coa,Iso-C16:0 CoA Isohexadecanoyl-CoA + Diphosphate  (cytosol)
   Genes: WP_001295492.1 or A1U3_RS15645

115. fatty-acid--CoA ligase (ISO17) (FACOALI17), EC 6.2.1.3
   ATP + CoA + Fatty acid (Iso-C17:0) ⇌ AMP + fa11coa, Iso-C17:0 CoA Isoheptadecanoyl-CoA + Diphosphate  (cytosol)
   Genes: WP_001295492.1 or A1U3_RS15645

116. 3-hydroxyacyl-CoA dehydrogenase (acetoacetyl-CoA) (HACD1), EC 1.1.1.35
   Acetoacetyl-CoA + H+ + NADH ⇌ (S)-3-hydroxybutanoyl-CoA(4-) + NAD+  (cytosol)
   Genes: ((A1U3_RS12645 or A1U3_RS04380) and unknown gene) or (A1U3_RS12645 or A1U3_RS04380)

117. 3-hydroxyacyl-CoA dehydrogenase (3-oxohexanoyl-CoA) (HACD2), EC 1.1.1.35
   3-Oxohexanoyl-CoA + H+ + NADH ⇌ (S)-3-Hydroxyhexanoyl-CoA + NAD+  (cytosol)
   Genes: (unknown gene and (A1U3_RS12645 or A1U3_RS04380)) or (A1U3_RS04380 or A1U3_RS12645)

118. 3-hydroxyacyl-CoA dehydrogenase (3-oxooctanoyl-CoA) (HACD3), EC 1.1.1.35
   3-Oxooctanoyl-CoA + H+ + NADH ⇌ (S)-3-Hydroxyoctanoyl-CoA + NAD+  (cytosol)
   Genes: (unknown gene and (A1U3_RS12645 or A1U3_RS04380)) or (A1U3_RS04380 or A1U3_RS12645)

119. 3-hydroxyacyl-CoA dehydratase (3-hydroxyoctanoyl-CoA) (ECOAH3), EC 4.2.1.17
   (S)-3-Hydroxyoctanoyl-CoA ⇌ H2O + trans-Oct-2-enoyl-CoA  (cytosol)
   Genes: WP_001059070.1 or A1U3_RS04380 or A1U3_RS12645

120. 3-hydroxyacyl-CoA dehydrogenase (3-oxodecanoyl-CoA) (HACD4), EC 1.1.1.35
   3-Oxodecanoyl-CoA + H+ + NADH ⇌ (S)-3-Hydroxydecanoyl-CoA + NAD+  (cytosol)
   Genes: ((A1U3_RS12645 or A1U3_RS04380) and unknown gene) or (A1U3_RS12645 or A1U3_RS04380)

121. 3-hydroxyacyl-CoA dehydratase (3-hydroxydecanoyl-CoA) (ECOAH4), EC 4.2.1.17
   (S)-3-Hydroxydecanoyl-CoA ⇌ trans-Dec-2-enoyl-CoA + H2O  (cytosol)
   Genes: WP_001059070.1 or A1U3_RS04380 or A1U3_RS12645

122. 3-hydroxyacyl-CoA dehydrogenase (3-oxododecanoyl-CoA) (HACD5), EC 1.1.1.35
   3-Oxododecanoyl-CoA + H+ + NADH ⇌ (S)-3-Hydroxydodecanoyl-CoA + NAD+  (cytosol)
   Genes: (unknown gene and (A1U3_RS04380 or A1U3_RS12645)) or (A1U3_RS04380 or A1U3_RS12645)

123. 3-hydroxyacyl-CoA dehydratase (3-hydroxydodecanoyl-CoA) (ECOAH5), EC 4.2.1.17
   (S)-3-Hydroxydodecanoyl-CoA ⇌ trans-Dodec-2-enoyl-CoA + H2O  (cytosol)
   Genes: A1U3_RS12645 or WP_001059070.1 or A1U3_RS04380

124. 3-hydroxyacyl-CoA dehydrogenase (3-oxotetradecanoyl-CoA) (HACD6), EC 1.1.1.35
   3-Oxotetradecanoyl-CoA + H+ + NADH ⇌ (S)-3-Hydroxytetradecanoyl-CoA + NAD+  (cytosol)
   Genes: (unknown gene and (A1U3_RS12645 or A1U3_RS04380)) or (A1U3_RS12645 or A1U3_RS04380)

125. 3-hydroxyacyl-CoA dehydratase (3-hydroxytetradecanoyl-CoA) (ECOAH6), EC 4.2.1.17
   (S)-3-Hydroxytetradecanoyl-CoA ⇌ H2O + trans-Tetradec-2-enoyl-CoA  (cytosol)
   Genes: A1U3_RS04380 or WP_001059070.1 or A1U3_RS12645

126. 3-hydroxyacyl-CoA dehydrogenase (3-oxohexadecanoyl-CoA) (HACD7), EC 1.1.1.35
   3-oxopalmitoyl-CoA(4-) + H+ + NADH ⇌ (S)-3-Hydroxyhexadecanoyl-CoA + NAD+  (cytosol)
   Genes: (unknown gene and (A1U3_RS12645 or A1U3_RS04380)) or (A1U3_RS12645 or A1U3_RS04380)

127. 3-hydroxyacyl-CoA dehydratase (3-hydroxyhexadecanoyl-CoA) (ECOAH7), EC 4.2.1.17
   (S)-3-Hydroxyhexadecanoyl-CoA ⇌ H2O + trans-Hexadec-2-enoyl-CoA  (cytosol)
   Genes: A1U3_RS12645 or WP_001059070.1 or A1U3_RS04380

128. 3-hydroxyadipyl-CoA dehydrogenase (NADH) (HADPCOADH3), EC 1.1.1.35
   (3S)-3-Hydroxyadipyl-CoA + NAD+ → H+ + NADH + 3-Oxoadipyl-CoA  (cytosol)
   Genes: ((A1U3_RS04380 or A1U3_RS12645) and unknown gene) or (A1U3_RS12645 or A1U3_RS04380)

129. Palmitoyl Coenzyme A Hydrolase (RE0578C)
   docosanoylcoa + H2O ⇌ CoA + Behenic acid + H+  (cytosol)
   Genes: A1U3_RS23295 or A1U3_RS13545

130. Palmitoyl Coenzyme A Hydrolase (RE0579C), EC 3.1.2.2
   H2O + tetracosanoyl-CoA (n-C24:0CoA) ⇌ CoA + H+ + lignocerate  (cytosol)
   Genes: A1U3_RS13545 or A1U3_RS23295

131. RE3237 (RE3237C)
   H2O + nervonyl coenzyme A ⇌ CoA + H+ + nervonate  (cytosol)
   Genes: A1U3_RS23295 or A1U3_RS13545

132. RE3238 (RE3238C)
   11-cis-eicosenoyl-CoA + H2O ⇌ Eicosenoic acid + CoA + H+  (cytosol)
   Genes: A1U3_RS23295 or A1U3_RS13545

133. RE3239 (RE3239C)
   cis-13-docosenoyl-CoA + H2O ⇌ CoA + docosenoic acid (C22:1) + H+  (cytosol)
   Genes: A1U3_RS13545 or A1U3_RS23295

Genes: A1U3_RS02100, A1U3_RS19630, A1U3_RS19620, A1U3_RS19640, A1U3_RS12725, A1U3_RS17635, A1U3_RS12645, A1U3_RS04380, WP_001059070.1, A1U3_RS02110, A1U3_RS03330, WP_001295492.1, A1U3_RS15645, A1U3_RS23295, A1U3_RS13545